A KEGG organism pathway
Organism: Zymomonas mobilis subsp. mobilis ATCC 10988 (Prokaryotes > Bacteria > Alphaproteobacteria > Zymomonas)
The steps and any description are KEGG's general ones. This genome's genes are matched to them by orthology.

Reaction sequence 1:
1) L-Glutamate => gamma-L-Glutamyl-L-cysteine. ATP + L-Glutamate + L-Cysteine <=> ADP + Orthophosphate + gamma-L-Glutamyl-L-cysteine (R00894, EC 6.3.2.2). Catalysed by glutamate---cysteine ligase: Zmob_1575.
2) gamma-L-Glutamyl-L-cysteine => Glutathione. ATP + gamma-L-Glutamyl-L-cysteine + Glycine <=> ADP + Orthophosphate + Glutathione (R00497, EC 6.3.2.3). Catalysed by glutathione synthase: Zmob_1254.

Further reactions:
NADPH + Glutathione disulfide => NADP+ + Glutathione. 2 Glutathione + NADP+ <=> Glutathione disulfide + NADPH + H+ (R00115, EC 1.8.1.7). Catalysed by glutathione reductase (NADPH): Zmob_0123.
Glutathione => Cys-Gly + L-Glutamate. Glutathione + H2O <=> Cys-Gly + L-Glutamate (R00494, EC 3.4.19.13). Catalysed by gamma-glutamyltranspeptidase / glutathione hydrolase: Zmob_1718.
Cys-Gly => Glycine + L-Cysteine. Cys-Gly + H2O <=> L-Cysteine + Glycine (R00899, EC 3.4.11.1, 3.4.11.2). Catalysed by leucyl aminopeptidase: Zmob_0485, Zmob_0040; aminopeptidase N: Zmob_0011.
Glutathione + L-Amino acid => (5-L-Glutamyl)-L-amino acid + Cys-Gly. Glutathione + L-Amino acid <=> Cys-Gly + (5-L-Glutamyl)-L-amino acid (R01262, EC 2.3.2.2). Catalysed by gamma-glutamyltranspeptidase / glutathione hydrolase: Zmob_1718.
RX + Glutathione => R-S-Glutathione. RX + Glutathione <=> Halide + R-S-Glutathione (R03522, EC 2.5.1.18). Catalysed by glutathione S-transferase: Zmob_0207.
R-S-Glutathione => R-S-Cysteinylglycine + L-Glutamate. R-S-Glutathione + H2O <=> R-S-Cysteinylglycine + L-Glutamate (R03916, EC 2.3.2.2). Catalysed by gamma-glutamyltranspeptidase / glutathione hydrolase: Zmob_1718.
R-S-Cysteinylglycine => S-Substituted L-cysteine + Glycine. R-S-Cysteinylglycine + H2O <=> S-Substituted L-cysteine + Glycine (R04951, EC 3.4.11.1, 3.4.11.2). Catalysed by leucyl aminopeptidase: Zmob_0485, Zmob_0040; aminopeptidase N: Zmob_0011.
NADP+ => NADPH. Isocitrate + NADP+ <=> 2-Oxoglutarate + CO2 + NADPH + H+ (R00267, EC 1.1.1.42). Catalysed by isocitrate dehydrogenase: Zmob_1071.
NADP+ => NADPH. beta-D-Glucose 6-phosphate + NADP+ <=> D-Glucono-1,5-lactone 6-phosphate + NADPH + H+ (R02736, EC 1.1.1.363, 1.1.1.49). Catalysed by glucose-6-phosphate 1-dehydrogenase: Zmob_0908.
L-Ornithine => Putrescine. L-Ornithine <=> Putrescine + CO2 (R00670, EC 4.1.1.17). Catalysed by ornithine decarboxylase: Zmob_0290.

Name of this pathway: Glutathione metabolism - Zymomonas mobilis subsp. mobilis ATCC 10988
KEGG pathway zmm00480
Class: Metabolism > Metabolism of other amino acids

Modules complete in this genome:
Glutathione biosynthesis, glutamate => glutathione (M00118)
